Metabolism of other amino acids in Homo sapiens
Subsystem of ecModel (SysBioChalmers/EnzymeConstrained_humanModels), a genome-scale metabolic model of Homo sapiens. It holds 61 reactions and 29 genes.

1. (arm)
   ATP + H+ + selenate → pmet_HMR_7128  (cytosol)
   Genes: PAPSS1 or PAPSS2

2. (No1)
   6.3131e-05 prot_O43252 [extracellular] + pmet_HMR_7128 [cytosol] → adenylylselenate [cytosol] + PPi [cytosol]
   Genes: PAPSS1

3. (arm)
   adenylylselenate + ATP → pmet_HMR_7129  (cytosol)
   Genes: PAPSS1 or PAPSS2

4. (No1)
   6.3131e-05 prot_O43252 [extracellular] + pmet_HMR_7129 [cytosol] → 3-phosphoadenylylselenate [cytosol] + ADP [cytosol] + H+ [cytosol]
   Genes: PAPSS1

5. HMR_7130
   3-phosphoadenylylselenate + NADPH → H+ + NADP+ + PAP + selenite  (cytosol)

6. (arm)
   4 H+ + 3 NADPH + selenite → pmet_HMR_7131  (cytosol)
   Genes: TXNRD2 or TXNRD3 or TXNRD1

7. (No1)
   2.5025e-05 prot_Q9NNW7 [extracellular] + pmet_HMR_7131 [cytosol] → 3 H2O [cytosol] + 3 NADP+ [cytosol] + selenide [cytosol]
   Genes: TXNRD2

8. (arm)
   ATP + H2O + selenide → pmet_HMR_7132  (cytosol)
   Genes: SEPHS1 or SEPHS2

9. (No1)
   pmet_HMR_7132 [cytosol] + 1.5533e-05 prot_P49903 [extracellular] → AMP [cytosol] + Pi [cytosol] + selenophosphate [cytosol]
   Genes: SEPHS1

10. (No2)
   pmet_HMR_7132 [cytosol] + 1.5533e-05 prot_Q99611 [extracellular] → AMP [cytosol] + Pi [cytosol] + selenophosphate [cytosol]
   Genes: SEPHS2

11. (No1)
   alanine [cytosol] + H+ [cytosol] + pyridoxal-phosphate [cytosol] + selenide [cytosol] + 6.0386e-06 prot_Q96I15 [extracellular] → pyridoxine-phosphate [cytosol] + selenocysteine [cytosol]
   Genes: SCLY

12. (reversible) (No1)
   pyridoxine-phosphate [cytosol] + selenocysteine [cytosol] + 6.0386e-06 prot_Q96I15 [extracellular] → alanine [cytosol] + H+ [cytosol] + pyridoxal-phosphate [cytosol] + selenide [cytosol]
   Genes: SCLY

13. (reversible) (arm)
   3 H2O + 3 NADP+ + selenide → pmet_HMR_7131_REV  (cytosol)
   Genes: TXNRD2 or TXNRD3 or TXNRD1

14. (reversible) (No1)
   5.9647e-06 prot_Q9NNW7 [extracellular] + pmet_HMR_7131_REV [cytosol] → 4 H+ [cytosol] + 3 NADPH [cytosol] + selenite [cytosol]
   Genes: TXNRD2

15. (reversible) (No2)
   5.9647e-06 prot_Q86VQ6 [extracellular] + pmet_HMR_7131_REV [cytosol] → 4 H+ [cytosol] + 3 NADPH [cytosol] + selenite [cytosol]
   Genes: TXNRD3

16. (reversible) (No3)
   5.9647e-06 prot_Q16881 [extracellular] + pmet_HMR_7131_REV [cytosol] → 4 H+ [cytosol] + 3 NADPH [cytosol] + selenite [cytosol]
   Genes: TXNRD1

17. (reversible), EC 2.1.1.9
   SAM + selenocysteine → H+ + SAH + se-methyl-L-selenocysteine  (cytosol)

18. HMR_7140, EC 2.1.1.9
   H+ + SAH + se-methyl-L-selenocysteine → SAM + selenocysteine  (cytosol)

19. (reversible) (No1)
   2-oxobutyrate [cytosol] + H+ [cytosol] + NH3 [cytosol] + selenocysteine [cytosol] + 3.7037e-05 prot_P32929 [extracellular] → H2O [cytosol] + selenocystathionine [cytosol]
   Genes: CTH

20. (No1)
   H2O [cytosol] + selenocystathionine [cytosol] + 3.7037e-05 prot_P32929 [extracellular] → 2-oxobutyrate [cytosol] + H+ [cytosol] + NH3 [cytosol] + selenocysteine [cytosol]
   Genes: CTH

21. (reversible) (No1)
   2-oxobutyrate [cytosol] + H+ [cytosol] + methaneselenol [cytosol] + NH3 [cytosol] + 3.7037e-05 prot_P32929 [extracellular] → H2O [cytosol] + selenomethionine [cytosol]
   Genes: CTH

22. (No1)
   H2O [cytosol] + selenomethionine [cytosol] + 3.7037e-05 prot_P32929 [extracellular] → 2-oxobutyrate [cytosol] + H+ [cytosol] + methaneselenol [cytosol] + NH3 [cytosol]
   Genes: CTH

23. (arm)
   H+ + NADPH + O2 + selenomethionine → pmet_HMR_7138  (cytosol)
   Genes: FMO3 or FMO1 or FMO4 or FMO2 or FMO5

24. (No1)
   pmet_HMR_7138 [cytosol] + 1.177e-05 prot_P31513 [extracellular] → H2O [cytosol] + NADP+ [cytosol] + selenomethionine-se-oxide [cytosol]
   Genes: FMO3

25. (No2)
   pmet_HMR_7138 [cytosol] + 1.177e-05 prot_Q01740 [extracellular] → H2O [cytosol] + NADP+ [cytosol] + selenomethionine-se-oxide [cytosol]
   Genes: FMO1

26. (No3)
   pmet_HMR_7138 [cytosol] + 1.177e-05 prot_P31512 [extracellular] → H2O [cytosol] + NADP+ [cytosol] + selenomethionine-se-oxide [cytosol]
   Genes: FMO4

27. (No4)
   pmet_HMR_7138 [cytosol] + 1.177e-05 prot_Q99518 [extracellular] → H2O [cytosol] + NADP+ [cytosol] + selenomethionine-se-oxide [cytosol]
   Genes: FMO2

28. (No5)
   pmet_HMR_7138 [cytosol] + 1.177e-05 prot_P49326 [extracellular] → H2O [cytosol] + NADP+ [cytosol] + selenomethionine-se-oxide [cytosol]
   Genes: FMO5

29. (arm)
   ATP + H2O + selenomethionine → pmet_HMR_7139  (cytosol)
   Genes: MAT2B or MAT1A or MAT2A

30. (No1)
   3.1458 prot_Q9NZL9 [extracellular] + pmet_HMR_7139 [cytosol] → Pi [cytosol] + PPi [cytosol] + se-adenosylselenomethionine [cytosol]
   Genes: MAT2B

31. (reversible) (arm)
   Pi + PPi + se-adenosylselenomethionine → pmet_HMR_7139_REV  (cytosol)
   Genes: MAT2B or MAT1A or MAT2A

32. (reversible) (No1)
   4.1708e-07 prot_Q9NZL9 [extracellular] + pmet_HMR_7139_REV [cytosol] → ATP [cytosol] + H2O [cytosol] + selenomethionine [cytosol]
   Genes: MAT2B

33. (arm)
   ATP + selenomethionine + tRNA(met) → pmet_HMR_7620  (cytosol)
   Genes: MARS1 or MARS2

34. (No1)
   pmet_HMR_7620 [cytosol] + 0.0084175 prot_P56192 [extracellular] → AMP [cytosol] + PPi [cytosol] + selenomethionyl-tRNA(met) [cytosol]
   Genes: MARS1

35. (No2)
   pmet_HMR_7620 [cytosol] + 0.0084175 prot_Q96GW9 [extracellular] → AMP [cytosol] + PPi [cytosol] + selenomethionyl-tRNA(met) [cytosol]
   Genes: MARS2

36. (reversible) (No2)
   4.1708e-07 prot_Q00266 [extracellular] + pmet_HMR_7139_REV [cytosol] → ATP [cytosol] + H2O [cytosol] + selenomethionine [cytosol]
   Genes: MAT1A

37. (reversible) (No3)
   4.1708e-07 prot_P31153 [extracellular] + pmet_HMR_7139_REV [cytosol] → ATP [cytosol] + H2O [cytosol] + selenomethionine [cytosol]
   Genes: MAT2A

38. (No2)
   3.1458 prot_Q00266 [extracellular] + pmet_HMR_7139 [cytosol] → Pi [cytosol] + PPi [cytosol] + se-adenosylselenomethionine [cytosol]
   Genes: MAT1A

39. (No3)
   3.1458 prot_P31153 [extracellular] + pmet_HMR_7139 [cytosol] → Pi [cytosol] + PPi [cytosol] + se-adenosylselenomethionine [cytosol]
   Genes: MAT2A

40. (No1)
   H2O [cytosol] + selenocystathionine [cytosol] + 7.1225e-06 prot_P35520 [extracellular] → selenohomocysteine [cytosol] + serine [cytosol]
   Genes: CBS

41. (reversible) (arm)
   adenosine + selenohomocysteine → pmet_HMR_7136_REV  (cytosol)
   Genes: AHCY or AHCYL2 or AHCYL1

42. (reversible) (No1)
   4.1671e-08 prot_P23526 [extracellular] + pmet_HMR_7136_REV [cytosol] → H2O [cytosol] + se-adenosyl-L-selenohomocysteine [cytosol]
   Genes: AHCY

43. (arm)
   H2O + se-adenosyl-L-selenohomocysteine → pmet_HMR_7136  (cytosol)
   Genes: AHCY or AHCYL2 or AHCYL1

44. (No1)
   4.1671e-08 prot_P23526 [extracellular] + pmet_HMR_7136 [cytosol] → adenosine [cytosol] + selenohomocysteine [cytosol]
   Genes: AHCY

45. (No2)
   4.1671e-08 prot_Q96HN2 [extracellular] + pmet_HMR_7136 [cytosol] → adenosine [cytosol] + selenohomocysteine [cytosol]
   Genes: AHCYL2

46. (No3)
   4.1671e-08 prot_O43865 [extracellular] + pmet_HMR_7136 [cytosol] → adenosine [cytosol] + selenohomocysteine [cytosol]
   Genes: AHCYL1

47. (reversible) (No2)
   4.1671e-08 prot_Q96HN2 [extracellular] + pmet_HMR_7136_REV [cytosol] → H2O [cytosol] + se-adenosyl-L-selenohomocysteine [cytosol]
   Genes: AHCYL2

48. (reversible) (No3)
   4.1671e-08 prot_O43865 [extracellular] + pmet_HMR_7136_REV [cytosol] → H2O [cytosol] + se-adenosyl-L-selenohomocysteine [cytosol]
   Genes: AHCYL1

49. (No1)
   H2O [cytosol] + se-methyl-L-selenocysteine [cytosol] + 6.0386e-06 prot_Q96I15 [extracellular] → H+ [cytosol] + methaneselenol [cytosol] + NH3 [cytosol] + pyruvate [cytosol]
   Genes: SCLY

50. (No2)
   2.5025e-05 prot_Q86VQ6 [extracellular] + pmet_HMR_7131 [cytosol] → 3 H2O [cytosol] + 3 NADP+ [cytosol] + selenide [cytosol]
   Genes: TXNRD3

51. (No3)
   2.5025e-05 prot_Q16881 [extracellular] + pmet_HMR_7131 [cytosol] → 3 H2O [cytosol] + 3 NADP+ [cytosol] + selenide [cytosol]
   Genes: TXNRD1

52. (No2)
   6.3131e-05 prot_O95340 [extracellular] + pmet_HMR_7129 [cytosol] → 3-phosphoadenylylselenate [cytosol] + ADP [cytosol] + H+ [cytosol]
   Genes: PAPSS2

53. (No2)
   6.3131e-05 prot_O95340 [extracellular] + pmet_HMR_7128 [cytosol] → adenylylselenate [cytosol] + PPi [cytosol]
   Genes: PAPSS2

54. (No1)
   D-alanine [peroxisome] + H2O [peroxisome] + O2 [peroxisome] + 1.8896e-05 prot_P14920 [extracellular] → H+ [peroxisome] + H2O2 [peroxisome] + NH3 [peroxisome] + pyruvate [peroxisome]
   Genes: DAO

55. (arm)
   DNA + se-adenosylselenomethionine → pmet_HMR_8640  (nucleus)
   Genes: (DNMT3B and DNMT1) or TRDMT1 or DNMT3A or DNMT3L

56. (No1)
   0.021368 prot_P26358 [extracellular] + 0.021368 prot_Q9UBC3 [extracellular] + pmet_HMR_8640 [nucleus] → DNA-5-methylcytosine [nucleus] + H+ [nucleus] + se-adenosyl-L-selenohomocysteine [nucleus]
   Genes: DNMT3B and DNMT1

57. (No2)
   0.021368 prot_O14717 [extracellular] + pmet_HMR_8640 [nucleus] → DNA-5-methylcytosine [nucleus] + H+ [nucleus] + se-adenosyl-L-selenohomocysteine [nucleus]
   Genes: TRDMT1

58. (No3)
   0.021368 prot_Q9Y6K1 [extracellular] + pmet_HMR_8640 [nucleus] → DNA-5-methylcytosine [nucleus] + H+ [nucleus] + se-adenosyl-L-selenohomocysteine [nucleus]
   Genes: DNMT3A

59. (No4)
   0.021368 prot_Q9UJW3 [extracellular] + pmet_HMR_8640 [nucleus] → DNA-5-methylcytosine [nucleus] + H+ [nucleus] + se-adenosyl-L-selenohomocysteine [nucleus]
   Genes: DNMT3L

60. (No1)
   D-arginine [peroxisome] + H2O [peroxisome] + O2 [peroxisome] + 6.9444e-06 prot_P14920 [extracellular] → 5-guanidino-2-oxopentanoate [peroxisome] + H+ [peroxisome] + H2O2 [peroxisome] + NH3 [peroxisome]
   Genes: DAO

61. (No1)
   D-ornithine [peroxisome] + H2O [peroxisome] + O2 [peroxisome] + 6.9444e-06 prot_P14920 [extracellular] → 5-amino-2-oxopentanoic acid [peroxisome] + H+ [peroxisome] + H2O2 [peroxisome] + NH3 [peroxisome]
   Genes: DAO

Genes: PAPSS1, PAPSS2, TXNRD2, TXNRD3, TXNRD1, SEPHS1, SEPHS2, SCLY, CTH, CBS, AHCY, AHCYL2, AHCYL1, FMO3, FMO1, FMO4, FMO2, FMO5, MAT2B, MAT1A, MAT2A, MARS1, MARS2, DAO, DNMT3B, DNMT1, TRDMT1, DNMT3A, DNMT3L